Cardiolipin Biosynthesis CL(18:0/18:3(9Z,12Z,15Z)/18:3(9Z,12Z,15Z)/20:4(5Z,8Z,11Z,14Z)) (SMP0084663, PW085681)

Organism: Caenorhabditis elegans
Category: Metabolic

Description
Cardiolipin (CL) is an important component of the inner mitochondrial membrane where it constitutes about 20% of the total lipid composition. It is essential for the optimal function of numerous enzymes that are involved in mitochondrial energy metabolism (Wikipedia). Cardiolipin biosynthesis occurs mainly in the mitochondria, but there also exists an alternative synthesis route for CDP-diacylglycerol that takes place in the endoplasmic reticulum. This second route may supplement this pathway. All membrane-localized enzymes are coloured dark green in the image. First, dihydroxyacetone phosphate (or glycerone phosphate) from glycolysis is used by the cytosolic enzyme glycerol-3-phosphate dehydrogenase [NAD(+)] to synthesize sn-glycerol 3-phosphate. Second, the mitochondrial outer membrane enzyme glycerol-3-phosphate acyltransferase esterifies an acyl-group to the sn-1 position of sn-glycerol 3-phosphate to form 1-acyl-sn-glycerol 3-phosphate (lysophosphatidic acid or LPA). Third, the enzyme 1-acyl-sn-glycerol-3-phosphate acyltransferase converts LPA into phosphatidic acid (PA or 1,2-diacyl-sn-glycerol 3-phosphate) by esterifying an acyl-group to the sn-2 position of the glycerol backbone. PA is then transferred to the inner mitochondrial membrane to continue cardiolipin synthesis. Fourth, magnesium-dependent phosphatidate cytidylyltransferase catalyzes the conversion of PA into CDP-diacylglycerol. Fifth, CDP-diacylglycerol--glycerol-3-phosphate 3-phosphatidyltransferase synthesizes phosphatidylglycerophosphate (PGP). Sixth, phosphatidylglycerophosphatase and protein-tyrosine phosphatase dephosphorylates PGP to form phosphatidylglycerol (PG). Last, cardiolipin synthase catalyzes the synthesis of cardiolipin by transferring a phosphatidyl group from a second CDP-diacylglycerol to PG.

Reactions and transport
1. NADH + Dihydroxyacetone phosphate + Hydrogen Ion => NAD + Glycerol 3-phosphate; enzyme: Glycerol-3-phosphate dehydrogenase [NAD(+)], cytoplasmic (gpdh-2)
2. Stearoyl-CoA + Glycerol 3-phosphate => Coenzyme A + LPA(18:0/0:0); enzyme: Probable glycerol-3-phosphate acyltransferase, mitochondrial (acl-6)
3. LPA(18:0/0:0) + alpha-Linolenoyl-CoA => Coenzyme A + PA(18:0/18:3(9Z,12Z,15Z)); enzyme: Putative 1-acyl-sn-glycerol-3-phosphate acyltransferase acl-1 (acl-1)
4. Transport: PA(18:0/18:3(9Z,12Z,15Z)) [Mitochondrial Outer Membrane] => PA(18:0/18:3(9Z,12Z,15Z)) [Mitochondrial Inner Membrane]
5. PA(18:0/18:3(9Z,12Z,15Z)) + Cytidine triphosphate => CDP-DG(18:0/18:3(9Z,12Z,15Z)) + Pyrophosphate; enzyme: Phosphatidate cytidylyltransferase (cdgs-1); EC 2.7.7.41
6. CDP-DG(18:0/18:3(9Z,12Z,15Z)) + Glycerol 3-phosphate => Cytidine monophosphate + PGP(18:0/18:3(9Z,12Z,15Z)); enzyme: CDP-diacylglycerol--glycerol-3-phosphate 3-phosphatidyltransferase (pgs-1); EC 2.7.8.5
7. Water + PGP(18:0/18:3(9Z,12Z,15Z)) => Phosphate + PG(18:0/18:3(9Z,12Z,15Z)); enzyme: Uncharacterized protein (F13D11.3)
8. CDP-DG(18:3(9Z,12Z,15Z)/20:4(5Z,8Z,11Z,14Z)) + PG(18:0/18:3(9Z,12Z,15Z)) => Cytidine monophosphate + CL(18:0/18:3(9Z,12Z,15Z)/18:3(9Z,12Z,15Z)/20:4(5Z,8Z,11Z,14Z)); enzyme: Probable cardiolipin synthase (CMP-forming) (crls-1)

Linked pathways
Glycolysis via Dihydroxyacetone phosphate

Proteins
Probable glycerol-3-phosphate dehydrogenase 2 (gpdh-2, P34517); Probable cardiolipin synthase (CMP-forming) (crls-1, O01916); Uncharacterized protein (F13D11.3, Q19388); CDP-diacylglycerol--glycerol-3-phosphate 3-phosphatidyltransferase (pgs-1, Q9BL79); Phosphatidate cytidylyltransferase (cdgs-1, P53439); Putative 1-acyl-sn-glycerol-3-phosphate acyltransferase acl-1 (acl-1, Q93841); Probable glycerol-3-phosphate acyltransferase, mitochondrial (acl-6, Q22949)

Metabolites
CDP-DG(18:0/18:3(9Z,12Z,15Z)); CDP-DG(18:3(9Z,12Z,15Z)/20:4(5Z,8Z,11Z,14Z)); CL(18:0/18:3(9Z,12Z,15Z)/18:3(9Z,12Z,15Z)/20:4(5Z,8Z,11Z,14Z)); Coenzyme A; Cytidine monophosphate; Cytidine triphosphate; Dihydroxyacetone phosphate; Glycerol 3-phosphate; Hydrogen Ion; LPA(18:0/0:0); NAD; NADH; PA(18:0/18:3(9Z,12Z,15Z)); PG(18:0/18:3(9Z,12Z,15Z)); PGP(18:0/18:3(9Z,12Z,15Z)); Phosphate; Pyrophosphate; Stearoyl-CoA; Water; alpha-Linolenoyl-CoA